# Oxidative Phosphorylation (SMP0420009)

Organism: Bacteroides intestinalis
Category: Metabolite Pathway / Metabolic
Propagated by homology from SMP0000936

## Description
The process of oxidative phosphorylation involves multiple interactions of ubiquinone with succinic acid, resulting in a fumaric acid and ubiquinol. Ubiquinone interacts with succinic acid through a succinate:quinone oxidoreductase resulting in a fumaric acid an ubiquinol. This enzyme has various cofactors, ferroheme b, 2FE-2S, FAD, and 3Fe-4S iron-sulfur cluster. Then 2 ubiquinol interact with oxygen and 4 hydrogen ion through a cytochrome bd-I terminal oxidase resulting in a 4 hydrogen ion transferred into the periplasmic space, 2 water returned into the cytoplasm and 2 ubiquinone, which stay in the inner membrane. The ubiquinone interacts with succinic acid through a succinate:quinone oxidoreductase resulting in a fumaric acid an ubiquinol. Then 2 ubiquinol interacts with oxygen and 4 hydrogen ion through a cytochrome bd-II terminal oxidase resulting in a 4 hydrogen ion transferred into the periplasmic space, 2 water returned into the cytoplasm and 2 ubiquinone, which stay in the inner membrane. The ubiquinone interacts with succinic acid through a succinate:quinone oxidoreductase resulting in a fumaric acid an ubiquinol. The 2 ubiquinol interact with oxygen and 8 hydrogen ion through a cytochrome bo terminal oxidase resulting in a 8 hydrogen ion transferred into the periplasmic space, 2 water returned into the cytoplasm and 2 ubiquinone, which stays in the inner membrane. The ubiquinone then interacts with 5 hydrogen ion through a NADH dependent ubiquinone oxidoreductase I resulting in NAD, hydrogen ion released into the periplasmic space and an ubiquinol. The ubiquinol is then processed reacting with oxygen, and 4 hydrogen through a ion cytochrome bd-I terminal oxidase resulting in 4 hydrogen ions released into the periplasmic space, 2 water molecules into the cytoplasm and 2 ubiquinones. The ubiquinone then interacts with 5 hydrogen ion through a NADH dependent ubiquinone oxidoreductase I resulting in NAD, hydrogen ion released into the periplasmic space and an ubiquinol. The 2 ubiquinol interact with oxygen and 8 hydrogen ion through a cytochrome bo terminal oxidase resulting in a 8 hydrogen ion transferred into the periplasmic space, 2 water returned into the cytoplasm and 2 ubiquinone, which stays in the inner membrane.